filtered-Reactions.tbl (DriesClose/Validation-PaRMMoSaHN): L-aspartate degradation II
Organism: an organism or community that the file does not name
7 reactions and 2 genes.

- 2-Oxoglutarate + L-Aspartate ⇌ L-Glutamate + Oxaloacetate in the cytosol. L-Aspartate:2-oxoglutarate aminotransferase (EC 2.6.1.1), encoded by BPNJPA_14310.
- 2-Oxoglutarate + L-Phenylalanine ⇌ L-Glutamate + Phenylpyruvate in the cytosol. L-Phenylalanine:2-oxoglutarate aminotransferase (EC 2.6.1.1, 2.6.1.57, 2.6.1.27), encoded by BPNJPA_09290 or BPNJPA_14310.
- 2-Oxoglutarate + L-Tyrosine ⇌ L-Glutamate + p-hydroxyphenylpyruvate in the cytosol. L-Tyrosine:2-oxoglutarate aminotransferase (EC 2.6.1.1), encoded by BPNJPA_09290 or BPNJPA_14310.
- 2-Oxoglutarate + L-Cysteine ⇌ L-Glutamate + Mercaptopyruvate in the cytosol. L-Cysteine:2-oxoglutarate aminotransferase (EC 2.6.1.1), encoded by BPNJPA_14310.
- 2-Oxoglutarate + L-Cysteate ⇌ L-Glutamate + 3-Sulfopyruvate in the cytosol. L-Cysteate:2-oxoglutarate aminotransferase (EC 2.6.1.1), encoded by BPNJPA_14310.
- 2-Oxoglutarate + 3-Sulfinoalanine ⇌ L-Glutamate + 3-Sulfinopyruvate in the cytosol. 3-Sulfino-L-alanine:2-oxoglutarate aminotransferase (EC 2.6.1.1), encoded by BPNJPA_14310.
- 2-Oxoglutarate + (2S,4R)-2-amino-4-hydroxypentanedioate ⇌ L-Glutamate + (2R)-2-hydroxy-4-oxopentanedioate in the cytosol. L-erythro-4-Hydroxyglutamate:2-oxoglutarate aminotransferase (EC 2.6.1.1), encoded by BPNJPA_14310.

Genes: BPNJPA_14310, BPNJPA_09290